One subsystem of AGORA2 Helicobacter pylori CPY6311, a genome-scale metabolic model of Helicobacter pylori CPY6311, version 2.01: 18 reactions and 9 genes.
Reactions are grouped by the subsystem they have in other AGORA2 strains.

reaction | equation | compartment | EC | gene rule | PMID
alcophosphamide:NAD+ oxidoreductase | Aldophosphamide + H+ + NADH <=> Alcophosphamide + NAD+ | cytoplasm | - | DV50_RS07145 | -
2-carboxybenzaldehyde dehydrogenase | H2O + NAD+ + o-Formylbenzoic acid <=> 2 H+ + NADH + Phthalate | cytoplasm | - | WP_000860957.1 or DV50_RS07975 | -
cis-3-Chloro-2-propene-1-ol:NAD+ oxidoreductase | cis-3-Chloro-2-propene-1-ol + NAD+ <=> cis-3-Chloroallyl aldehyde + H+ + NADH | cytoplasm | - | DV50_RS07145 | -
5-deoxy-5-fluorocytidine aminohydrolase | 5-Deoxy-5-fluorocytidine + H2O + H+ <=> 5-Deoxy-5-fluorouridine + Ammonium | cytoplasm | - | DV50_RS05215 | -
formaldehyde:NAD+ oxidoreductase (mycothiol-formylating) | formaldehyde + Mycothiol + NAD+ <=> H+ + NADH + S-Formylmycothiol | cytoplasm | - | WP_000860957.1 or DV50_RS07975 | -
ATP:guanidinoethyyl-methyl-phosphate phosphotransferase | ATP + Guanidinoethyl methyl phosphate <=> ADP + H+ + N-Phosphoguanidinoethyl methyl phosphate | cytoplasm | - | DV50_RS04660 | -
Trichloroethanol:NAD+ Oxidoreductase | Chloral Hydrate + H+ + NADH => Trichloroethanol + H2O + NAD+ | cytoplasm | 1.1.1.1 | DV50_RS07145 | -
4-Hydroxymethylsalicylaldehyde: NAD+ Oxidoreductase | 2-Hydroxy-4-hydroxymethyl-benzaldehyde + H2O + NAD+ <=> 4-Hydroxymethylsalicylate + 2 H+ + NADH | cytoplasm | - | WP_000860957.1 or DV50_RS07975 | -
1-Hydroxy-2-naphthaldehyde: NAD+ Oxidoreductase | 1-Hydroxy-2-naphthaldehyde + H2O + NAD+ <=> 1-Hydroxy-2-naphthoate + 2 H+ + NADH | cytoplasm | - | WP_000860957.1 or DV50_RS07975 | -
4-hydroxy-5-phenyltetrahydro-1,3-oxazin-2-one:NAD+ oxidoreductase | 4-Hydroxy-5-phenyltetrahydro-1,3-oxazin-2-one + NAD+ <=> 5-Phenyl-1,3-oxazinane-2,4-dione + H+ + NADH | cytoplasm | - | DV50_RS07145 | -
ATP:5-methyldeoxycytidine-5-phosphate phosphotransferase | ATP + Deoxy-5-methylcytidylate <=> 5-Methyldeoxycytidine diphosphate + ADP | cytoplasm | - | WP_001148049.1 | -
3-Methylsalicylaldehyde: NAD+ Oxidoreductase | H2O + 2-Hydroxy-3-methylbenzaldehyde + NAD+ <=> 3-Methylsalicylate + 2 H+ + NADH | cytoplasm | - | WP_000860957.1 or DV50_RS07975 | -
1-Naphthaldehyde: NAD+ Oxidoreductase | 1-Naphthaldehyde + H2O + NAD+ <=> alpha-Naphthoic acid + 2 H+ + NADH | cytoplasm | - | WP_000860957.1 or DV50_RS07975 | -
2-Naphthaldehyde: NAD+ Oxidoreductase | 2-Naphthaldehyde + H2O + NAD+ <=> beta-Naphthoic acid + 2 H+ + NADH | cytoplasm | - | DV50_RS07975 or WP_000860957.1 | -
2-phenyl-1,3-propanediol monocarbamate:NAD+ oxidoreductase | 2-Phenyl-1,3-propanediol monocarbamate + NAD+ <=> 3-Carbamoyl-2-phenylpropionaldehyde + H+ + NADH | cytoplasm | - | DV50_RS07145 | -
trans-3-Chloro-2-propene-1-ol:NAD+ oxidoreductase | NAD+ + trans-3-Chloro-2-propene-1-ol <=> H+ + NADH + trans-3-Chloroallyl aldehyde | cytoplasm | - | DV50_RS07145 | -
6-thioinosine 5-monophosphate:NAD+ oxidoreductase | 6-Thioinosine 5-monophosphate + H2O + NAD+ <=> 6-Thioxanthine 5-monophosphate + H+ + NADH | cytoplasm | - | WP_001221743.1 | -
ATP:viomycin O-phosphotransferase | ATP + Viomycin <=> ADP + H+ + O-Phosphoviomycin | cytoplasm | - | WP_001279258.1 or DV50_RS05795 | -

Genes: DV50_RS07145, WP_000860957.1, DV50_RS07975, DV50_RS05215, DV50_RS04660, WP_001148049.1, WP_001221743.1, WP_001279258.1, DV50_RS05795

Subsystem: Xenobiotics metabolism